Cardiolipin Biosynthesis CL(12:0/14:0/20:0/26:0) (SMP0005515, PW006313)

Organism: Saccharomyces cerevisiae
Category: Metabolite Pathway / Metabolic

Description:
The biosynthesis of cardiolipin (CL) begins in the endoplasmic reticulum. Glycerone phosphate interacts with an NADPH resulting in the release of NADP and glycerol 3-phosphate. Glycerol 3-phosphate reacts with glycerol-3-phosphate O-acyltransferase resulting in the release of 1-acyl-sn-glycerol 3-phosphate (lysophosphatidic acid or LysoPA). The resulting compound reacts with an acyl-CoA via lysophosphatidate acyltransferase, resulting in the release of a phosphatidic acid (PA or 1,2-diacyl-sn-glycerol 3-phosphate). Phosphatidic acid is transported to the mitochondrial outer membrane. Once in, it gets transported into the mitochondrial inner membrane. The phosphatidic acid reacts with cytidine triphosphate through a phosphatidate cytidyltransferase resulting in the release of a CDP-diacylglycerol (CDP-DG). The resulting compound reacts with a glycerol 3-phosphate through a CDP-diacylglycerol-glycerol-3-phosphate 3-phosphatidyltransferase resulting in the release of cytidine monophosphate and phosphatidylglycerophosphate (PGP). PGP reacts with phosphatidylglycerophosphatase GEP4 resulting in the release of phosphatidylglycerol (PG). PG reacts with a CDP-DG through a cardiolipin synthase resulting in the release of CL and cytidine monophosphate. Cardiolipin remodelling begins with the removal of an acyl chain to form 1-monolysocardiolipin (1-MLCL) via the lipase Cld1p. This is followed by the enzyme Taz1p transferring an acyl chain from a phospholipid (e.g. phosphatidylcholine) to reform cardiolipin.

Reactions:
1. Hydrogen Ion + Glycerone phosphate + NADPH => NADP + Glycerol 3-phosphate
2. (2E)-Hexadecenoyl-CoA + Glycerol 3-phosphate => Coenzyme A + 1-palmitoylglycerol 3-phosphate; catalyst: Glycerol-3-phosphate O-acyltransferase (GPT2, SCT1)
3. Palmityl-CoA + 1-palmitoylglycerol 3-phosphate => Coenzyme A + PA(12:0/14:0); catalyst: oleoyl-CoA: lysophosphatidate acyltransferase (LOA1, ALE1, TGL4, SLC1, TGL5)
4. Transport: PA(12:0/14:0) [Mitochondrial Outer Membrane] => PA(12:0/14:0) [Inner Membrane]; transporter: Ups1/Mdm35p heterodimer (UPS1, MDM35)
5. Transport: PA(12:0/14:0) [Endoplasmic Reticulum] => PA(12:0/14:0) [Mitochondrial Outer Membrane]; transporter: ERMES COMPLEX (MMM1, MDM12, MDM10, MDM34)
6. Cytidine triphosphate + Hydrogen Ion + PA(12:0/14:0) => CDP-DG(12:0/14:0) + Pyrophosphate; catalyst: Phosphatidate cytidylyltransferase (CDS1, TAM41); EC 2.7.7.41
7. CDP-DG(12:0/14:0) + Glycerol 3-phosphate => Cytidine monophosphate + PGP(16:0/16:0) + Hydrogen Ion; catalyst: CDP-diacylglycerol--glycerol-3-phosphate 3-phosphatidyltransferase (PGS1); EC 2.7.8.5
8. Water + PGP(16:0/16:0) => PG(16:0/16:0) + Phosphate; catalyst: Phosphatidylglycerophosphatase GEP4, mitochondrial (GEP4); EC 3.1.3.27
9. PG(16:0/16:0) + CDP-DG(20:0/26:0) => Cytidine monophosphate + Hydrogen Ion + CL(12:0/14:0/20:0/26:0); catalyst: Cardiolipin synthase (CMP-forming) (CRD1); EC 2.7.8.41
10. CL(12:0/14:0/20:0/26:0) => CL(12:0/14:0/20:0/26:0) (the change is not specified)
11. CL(12:0/14:0/20:0/26:0) => 1-MLCL(0:0/12:0/14:0/20:0); catalyst: lipase Cldp1 (CENPK1137D_3078)
12. 1-MLCL(0:0/12:0/14:0/20:0) => 2-MLCL(12:0/14:0/20:0/0:0)
13. 2-MLCL(12:0/14:0/20:0/0:0) => 2-MLCL(12:0/14:0/20:0/0:0) (the change is not specified)
14. 2-MLCL(12:0/14:0/20:0/0:0) => CL(12:0/14:0/20:0/26:0); catalyst: transacylase Taz1p (CENPK1137D_1833)

Proteins:
Glycerol-3-phosphate O-acyltransferase 2 (GPT2, P36148); Glycerol-3-phosphate O-acyltransferase 1 (SCT1, P32784); acyl-CoA:lyso-phospholipid acyltransferase (ALE1, Q08548); Probable 1-acyl-sn-glycerol-3-phosphate acyltransferase (SLC1, P33333); Lipase 4 (TGL4, P36165); Lysophosphatidic acid:oleoyl-CoA acyltransferase 1 (LOA1, Q06508); Lipase 5 (TGL5, Q12043); CDP-diacylglycerol--glycerol-3-phosphate 3-phosphatidyltransferase (PGS1, P25578); Phosphatidate cytidylyltransferase, mitochondrial (TAM41, P53230); Phosphatidylglycerophosphatase GEP4, mitochondrial (GEP4, P38812); Protein UPS1, mitochondrial (UPS1, Q05776); Mitochondrial distribution and morphology protein 34 (MDM34, P53083); Phosphatidate cytidylyltransferase (CDS1, P38221); Mitochondrial distribution and morphology protein 35 (MDM35, O60200); Maintenance of mitochondrial morphology protein 1 (MMM1, P41800); Mitochondrial distribution and morphology protein 10 (MDM10, P18409); Mitochondrial distribution and morphology protein 12 (MDM12, Q92328); Cardiolipin synthase (CMP-forming) (CRD1, Q07560); lipase Cldp1 (CENPK1137D_3078, N1P9W4); transacylase Taz1p (CENPK1137D_1833, N1NWI7)

Metabolites:
(2E)-Hexadecenoyl-CoA; 1-MLCL(0:0/12:0/14:0/20:0); 1-palmitoylglycerol 3-phosphate; 2-MLCL(12:0/14:0/20:0/0:0); CDP-DG(12:0/14:0); CDP-DG(20:0/26:0); CL(12:0/14:0/20:0/26:0); Coenzyme A; Cytidine monophosphate; Cytidine triphosphate; Glycerol 3-phosphate; Glycerone phosphate; Hydrogen Ion; NADP; NADPH; PA(12:0/14:0); PG(16:0/16:0); PGP(16:0/16:0); Palmityl-CoA; Phosphate; Pyrophosphate; Water

References:
PMID 8196651, PMID 7961476, PMID 15210723, PMID 7476212, PMID 8789261, PMID 9169874, PMID 11544256, PMID 8196765, PMID 24374639, PMID 7608137, PMID 1332308, PMID 8972579, PMID 8203164